KBase model GCF_000328765.2: Pentose phosphate pathway
Organism: Tepidanaerobacter acetatoxydans Re1
14 reactions and 19 genes.
The model file names no subsystems; reactions are grouped by the subsystem or pathway that their identifiers have in BiGG, VMH, KEGG or MetaCyc, so a group may be only a fragment of its pathway.

- ATP + D-Ribose <=> ADP + H+ + ribose-5-phosphate in the cytosol. ATP:D-ribose 5-phosphotransferase (EC 2.7.1.15), encoded by TEPIRE1_RS08980.
- ribose-5-phosphate <=> D-Ribulose5-phosphate in the cytosol. D-ribose-5-phosphate aldose-ketose-isomerase (EC 5.3.1.6), encoded by TEPIRE1_RS10505 and TEPIRE1_RS11060.
- D-Ribulose5-phosphate <=> D-Xylulose5-phosphate in the cytosol. D-Ribulose-5-phosphate 3-epimerase (EC 5.1.3.1), encoded by TEPIRE1_RS07305.
- Glyceraldehyde3-phosphate + Sedoheptulose7-phosphate <=> ribose-5-phosphate + D-Xylulose5-phosphate in the cytosol. Sedoheptulose-7-phosphate:D-glyceraldehyde-3-phosphate glycolaldehyde transferase (EC 2.2.1.1), encoded by (TEPIRE1_RS09740 and TEPIRE1_RS08335 and TEPIRE1_RS10410) or (TEPIRE1_RS09745 and TEPIRE1_RS08340 and TEPIRE1_RS10415).
- ATP + ribose-5-phosphate <=> AMP + H+ + PRPP in the cytosol. ATP:D-ribose-5-phosphate diphosphotransferase (EC 2.7.6.1), encoded by TEPIRE1_RS00455.
- Ribose 1-phosphate <=> ribose-5-phosphate in the cytosol. D-Ribose 1,5-phosphomutase (EC 5.4.2.2, 5.4.2.7), encoded by TEPIRE1_RS09925.
- ATP + 2-keto-3-deoxygluconate <=> ADP + H+ + 2-Keto-3-deoxy-6-phosphogluconate in the cytosol. ATP:2-dehydro-3-deoxy-D-gluconate 6-phosphotransferase (EC 2.7.1.178, 2.7.1.45), encoded by TEPIRE1_RS09145.
- 2-Keto-3-deoxy-6-phosphogluconate <=> Pyruvate + Glyceraldehyde3-phosphate in the cytosol. 2-dehydro-3-deoxy-D-gluconate-6-phosphate D-glyceraldehyde-3-phosphate-lyase (EC 4.1.2.-, 4.1.2.14), encoded by TEPIRE1_RS09150.
- Glyceraldehyde3-phosphate + Sedoheptulose7-phosphate <=> D-fructose-6-phosphate + D-Erythrose4-phosphate in the cytosol. sedoheptulose-7-phosphate:D-glyceraldehyde-3-phosphate glyceronetransferase (EC 2.2.1.2), encoded by TEPIRE1_RS04915.
- deoxyribose-5-phosphate <=> Acetaldehyde + Glyceraldehyde3-phosphate in the cytosol. 2-deoxy-D-ribose-5-phosphate acetaldehyde-lyase (D-glyceraldehyde-3-phosphate-forming) (EC 4.1.2.4), encoded by TEPIRE1_RS01710 and TEPIRE1_RS10210.
- deoxyribose-1-phosphate <=> deoxyribose-5-phosphate in the cytosol. 2-Deoxy-D-ribose 1-phosphate 1,5-phosphomutase (EC 5.4.2.7), encoded by TEPIRE1_RS09925.
- ADP + H+ + deoxyribose-5-phosphate <=> ATP + Thyminose in the cytosol. Deoxyribokinase (EC 2.7.1.15), encoded by TEPIRE1_RS08980.
- ATP + GLCN <=> ADP + H+ + 6-Phospho-D-gluconate in the cytosol. ATP:D-Gluconate 6-phosphotransferase (EC 2.7.1.12), encoded by TEPIRE1_RS08740.
- NADP + 6-Phospho-D-gluconate => NADPH + CO2 + D-Ribulose5-phosphate in the cytosol. 6-Phospho-D-gluconate:NADP+ 2-oxidoreductase (decarboxylating) (EC 1.1.1.351, 1.1.1.44), encoded by TEPIRE1_RS08730.